Mycoplasma_genitalium_G37_[WGS]_SEED_model (yw595/SEED), a genome-scale metabolic model of Mycoplasmoides genitalium G37: subsystems with one or two reactions
The model file names no subsystems; reactions are grouped by the subsystem or pathway that their identifiers have in BiGG, VMH, KEGG or MetaCyc, so a group may be only a fragment of its pathway.

- ATP + Acetate + H+ ⇌ ADP + Acetylphosphate in the cytosol. ATP:acetate phosphotransferase (EC 2.7.2.15), encoded by peg.382.
- Phosphate + Acetyl-CoA + H+ ⇌ CoA + Acetylphosphate in the cytosol. Acetyl-CoA:orthophosphate acetyltransferase (EC 2.3.1.8), encoded by peg.484.
Subsystem: Taurine and hypotaurine metabolism

- H2O + Cys-Gly ⇌ Glycine + L-Cysteine in the cytosol. membrane alanyl aminopeptidase (EC 3.4.11.2), encoded by (peg.113) or (peg.596) or (peg.445).
Subsystem: Glutathione metabolism

- D-fructose-6-phosphate + Glyceraldehyde3-phosphate ⇌ D-Xylulose5-phosphate + D-Erythrose4-phosphate in the cytosol. D-Fructose 6-phosphate:D-glyceraldehyde-3-phosphate glycolaldehyde (EC 2.2.1.1), encoded by peg.248 and peg.249 and peg.250.
- Sedoheptulose 1,7-bisphosphate ⇌ Glycerone-phosphate + D-Erythrose4-phosphate in the cytosol. Sedoheptulose 1,7-bisphosphate D-glyceraldehyde-3-phosphate-lyase (EC 4.1.2.13), encoded by peg.543.
Subsystem: Carbon fixation in photosynthetic organisms

- ATP + D-fructose-1-phosphate ⇌ ADP + D-fructose-1,6-bisphosphate in the cytosol. ATP:D-fructose-1-phosphate 6-phosphotransferase (EC 2.7.1.56), encoded by (peg.241 and peg.242) or (peg.241 and peg.242).
- D-fructose-1-phosphate ⇌ Glycerone-phosphate + D-Glyceraldehyde in the cytosol. D-Fructose 1-phosphate D-glyceraldehyde-3-phosphate-lyase (EC 4.1.2.13), encoded by peg.543.
Subsystem: Fructose and mannose metabolism

- ATP + Glycerol ⇌ ADP + Glycerol-3-phosphate in the cytosol. ATP:glycerol 3-phosphotransferase (EC 2.7.1.30), encoded by peg.204 and peg.205 and peg.206.
- NAD + Glycerol ⇌ NADH + H+ + D-Glyceraldehyde in the cytosol. Glycerol:NAD+ oxidoreductase (EC 1.1.1.2), encoded by AUTOCOMPLETION.
Subsystem: Glycerolipid metabolism

- 2 Cytochrome c3+ + L-Lactate ⇌ Pyruvate + 2 H+ + 2 Cytochrome c2+ in the cytosol. (S)-Lactate:ferricytochrome-c 2-oxidoreductase (EC 1.1.2.3), encoded by peg.25.
- H2O + NADP + 2-Oxopropanal ⇌ NADPH + Pyruvate + 2 H+ in the cytosol. 2-Oxopropanal:NADP+ oxidoreductase (EC 1.2.1.49), encoded by AUTOCOMPLETION.
Subsystem: Pyruvate metabolism

- ATP + D-fructose-6-phosphate ⇌ ADP + D-fructose-1,6-bisphosphate in the cytosol. ATP:D-fructose-6-phosphate 1-phosphotransferase (EC 2.7.1.11), encoded by peg.288 and peg.289.
- D-fructose-1,6-bisphosphate ⇌ Glycerone-phosphate + Glyceraldehyde3-phosphate in the cytosol. D-Fructose-1,6-bisphosphate D-glyceraldehyde-3-phosphate-lyase (EC 4.1.2.13), encoded by peg.543.
Subsystem: Methane metabolism

- H2O + ATP + L-Methionine → Phosphate + PPi + S-Adenosyl-L-methionine in the cytosol. ATP:L-methione S-adenosyltransferase (EC 2.5.1.6), encoded by peg.221.
- H2O + L-Methionine + trdox ⇌ L-Methionine S-oxide + trdrd in the cytosol. L-methionine:oxidized-thioredoxin S-oxidoreductase (EC 1.8.4.13), encoded by peg.91.
Subsystem: Cysteine and methionine metabolism

- ATP + L-Glutamate + H+ + tRNA-Glu → PPi + AMP + L-Glutamyl-tRNA-Glu in the cytosol. L-Glutamate:tRNA(Glu) ligase (AMP-forming) (EC 6.1.1.24), encoded by peg.22.
Subsystem: Porphyrin and chlorophyll metabolism

- 2-phospho-4--cytidine5-diphospho-2-C-methyl-D-erythritol ⇌ CMP + 2-C-methyl-D-erythritol2-4-cyclodiphosphate in the cytosol. 2-Phospho-4-(cytidine 5'-diphospho)-2-C-methyl-D-erythritol (EC 4.6.1.12), encoded by peg.26.
Subsystem: Terpenoid backbone biosynthesis

- ATP + Riboflavin ⇌ ADP + FMN in the cytosol. ATP:riboflavin 5'-phosphotransferase (EC 2.7.1.26), encoded by peg.410.
- ATP + FMN → PPi + FAD in the cytosol. ATP:FMN adenylyltransferase (EC 2.7.7.2), encoded by peg.410.
Subsystem: Riboflavin metabolism

- UTP + N-Acetyl-D-glucosamine1-phosphate ⇌ PPi + UDP-N-acetylglucosamine in the cytosol. UTP:N-acetyl-alpha-D-glucosamine-1-phosphate uridylyltransferase (EC 2.7.7.23), encoded by AUTOCOMPLETION.
- UDP-N-acetylglucosamine ⇌ UDP-N-acetyl-D-galactosamine in the cytosol. UDP-N-acetyl-D-glucosamine 4-epimerase (EC 5.1.3.7), encoded by peg.169 and peg.170.
Subsystem: Amino sugar and nucleotide sugar metabolism

- CoA + apo-ACP ⇌ Adenosine 3-5-bisphosphate + ACP in the cytosol. CoA:apo-[acyl-carrier-protein] pantetheinephosphotransferase (EC 2.7.8.-, 2.7.8.7), encoded by peg.283.
Subsystem: Pantothenate and CoA biosynthesis

- H2O + PPi → 2 Phosphate + 2 H+ in the cytosol. Pyrophosphate phosphohydrolase (EC 3.6.1.1), encoded by peg.374.
Subsystem: (aminomethyl)phosphonate degradation

- ATP + H+ + Lipoate ⇌ PPi + Lipoyl-AMP in the cytosol. ATP:lipoate adenylyltransferase (EC 2.7.7.63), encoded by peg.517.
Subsystem: Lipoic acid metabolism

- ADP [cytosol] + Phosphate [cytosol] + 4 H+ [extracellular] ⇌ H2O [cytosol] + ATP [cytosol] + 3 H+ [cytosol]. ATP synthase (four protons for one ATP) (EC 3.6.3.14, 7.1.2.2), encoded by peg.100 and peg.101 and peg.102 and peg.103 and peg.94 and peg.95 and peg.97 and peg.98 and peg.99.
Subsystem: ATP biosynthesis

- ATP + Sedoheptulose7-phosphate ⇌ ADP + Sedoheptulose 1,7-bisphosphate in the cytosol. ATP:Sedoheptulose 7-phosphate 1-phosphotransferase (EC 2.7.1.11), encoded by peg.288 and peg.289.
Subsystem: sedoheptulose bisphosphate bypass

- UTP + Glucose-1-phosphate ⇌ PPi + UDP-glucose in the cytosol. UTP:alpha-D-glucose-1-phosphate uridylyltransferase (EC 2.7.7.9), encoded by peg.35.
Subsystem: Pentose and glucuronate interconversions

- Glycerol-3-phosphate + strcoa → CoA + 1-octadecanoyl-sn-glycerol 3-phosphate in the cytosol. stearoyl-glycerol-3-phosphate O-acyltransferase (EC 2.3.1.15), encoded by peg.334 and peg.398.
Subsystem: superpathway of phospholipid biosynthesis I (bacteria)

- Glycerol [cytosol] ⇌ Glycerol [extracellular]. glycerol transport in/out via diffusion reversible, encoded by peg.199.
Subsystem: glycerol degradation I

- H+ + 2-isopropyl-3-oxosuccinate → CO2 + 4MOP in the cytosol. 2-Oxo-4-methyl-3-carboxypentanoate decarboxylation, spontaneous (no gene).
Subsystem: Valine, leucine and isoleucine biosynthesis

- L-2-Amino-6-oxopimelate → H2O + H+ + tetrahydrodipicolinate in the cytosol. rxn03012 (EC 3.5.99.-), spontaneous (no gene).
Subsystem: Lysine biosynthesis

- 2 H+ + Carbamate ⇌ CO2 + NH3 in the cytosol. carbamate hydro-lyase (EC 4.2.1.104), spontaneous (no gene).
- 2 H2O + NH3 + 6 Cytochrome c3+ ⇌ 8 H+ + Nitrite + 6 Cytochrome c2+ in the cytosol. ammonia:ferricytochrome-c oxidoreductase (EC 1.7.2.2), encoded by AUTOCOMPLETION.
Subsystem: Nitrogen metabolism

- H+ + L-2-Amino-acetoacetate → CO2 + Aminoacetone in the cytosol. L-2-amino-3-oxobutanoate decarboxylation (spontaneous), spontaneous (no gene).
Subsystem: aminopropanol phosphate biosynthesis II

- 2-Aminoadipate 6-semialdehyde → H2O + H+ + delta1-Piperideine-6-L-carboxylate in the cytosol. 2-Aminoadipate 6-semialdehyde (EC 1.4.1.18), spontaneous (no gene).
Subsystem: Tropane, piperidine and pyridine alkaloid biosynthesis

- 2-Oxo-6-aminocaproate → H2O + H+ + delta1-Piperideine-2-carboxylate in the cytosol. 6-Amino-2-oxohexanoate cyclation, spontaneous (no gene).
Subsystem: Lysine degradation

- ATP + CoA + H+ + ocdca → PPi + AMP + strcoa in the cytosol. fatty-acid--CoA ligase (octadecanoate) (EC 6.2.1.3), encoded by AUTOCOMPLETION.
- ATP + CoA + H+ + Myristic acid → PPi + AMP + Myristoyl-CoA in the cytosol. fatty-acid--CoA ligase (tetradecanoate) (EC 6.2.1.3), encoded by AUTOCOMPLETION.
Subsystem: long-chain fatty acid activation

- Glycerol-3-phosphate + 2-Demethylmenaquinone 8 → Glycerone-phosphate + 2-Demethylmenaquinol 8 in the cytosol. glycerol-3-phosphate dehydrogenase (demethylmenaquinone-8) (EC 1.1.5.3, 1.1.99.5), encoded by AUTOCOMPLETION.
Subsystem: glycerol-3-phosphate to cytochrome bo oxidase electron transfer

- NAD + Glycine + Tetrahydrofolate → NADH + CO2 + NH3 + 5-10-Methylenetetrahydrofolate in the cytosol. glycine synthase (EC 2.1.2.10), encoded by AUTOCOMPLETION.
Subsystem: Glyoxylate and dicarboxylate metabolism

- ATP + CoA + H+ + Palmitate → PPi + AMP + Palmitoyl-CoA in the cytosol. Palmitate:CoA ligase (AMP-forming) (EC 6.2.1.3), encoded by AUTOCOMPLETION.
Subsystem: Fatty acid biosynthesis

- ATP + H+ + ocdca + ACP → PPi + AMP + Octadecanoyl-ACP in the cytosol. acyl-[acyl-carrier-protein] synthetase  (n-C18:0) (EC 6.2.1.20), encoded by AUTOCOMPLETION.
Subsystem: heptadecane biosynthesis

- Pyruvate + H+ + Glyceraldehyde3-phosphate → CO2 + 1-deoxy-D-xylulose5-phosphate in the cytosol. 1-Deoxy-D-xylulose-5-phosphate pyruvate-lyase (carboxylating) (EC 2.2.1.7), encoded by AUTOCOMPLETION.
Subsystem: Thiamine metabolism